Terpenoid backbone biosynthesis in Streptococcus agalactiae BSU174
Subsystem of AGORA2 Streptococcus agalactiae BSU174, a genome-scale metabolic model of Streptococcus agalactiae BSU174, version 2.01. It holds 8 reactions and 6 genes.

reaction | equation | compartment | EC | gene rule | PMID
GGTT: geranylgeranyltranstransferase | 2-trans,6-trans,10-trans-geranylgeranyl diphosphate(3-) + Isopentenyl diphosphate -> all-trans-Pentaprenyl diphosphate + Diphosphate | cytosol | 2.5.1.81 | SAG0107_RS113295 | -
PPTT: trans-pentaprenyltranstransferase | Isopentenyl diphosphate + all-trans-Pentaprenyl diphosphate -> all-trans-Hexaprenyl diphosphate + Diphosphate | cytosol | 2.5.1.90 | SAG0107_RS113295 | -
HEXTT: trans-hexaprenyltranstransferase | all-trans-Hexaprenyl diphosphate + Isopentenyl diphosphate -> all-trans-Heptaprenyl diphosphate + Diphosphate | cytosol | 2.5.1.30 | SAG0107_RS113295 and unknown gene | -
HETT: all-trans-Heptaprenyltransferase | all-trans-Heptaprenyl diphosphate + Isopentenyl diphosphate -> all-trans-Octaprenyl diphosphate + Diphosphate | cytosol | 2.5.1.90 | - | -
LCNGDMAT: dimethylallyl-diphosphate:leachianone-G 2-dimethylallyltransferase | Dimethylallyl diphosphate + Leachianone G <-> Diphosphate + Sophoraflavanone G | cytosol | - | SAG0107_RS117255 | -
MEPCT: 2-C-methyl-D-erythritol 4-phosphate cytidylyltransferase | 2-C-methyl-D-erythritol 4-phosphate + CTP + H+ -> 4-(cytidine 5-diphospho)-2-C-methyl-D-erythritol + Diphosphate | cytosol | 2.7.7.60 | SAG0107_RS115360 or WP_001865311.1 | -
CDPMEK: 4-(cytidine 5-diphospho)-2-C-methyl-D-erythritol kinase | 4-(cytidine 5-diphospho)-2-C-methyl-D-erythritol + ATP -> 2-phospho-4-(cytidine 5-diphospho)-2-C-methyl-D-erythritol + ADP + H+ | cytosol | 2.7.1.148 | SAG0107_RS116165 | -
PCYSOR: S-prenyl-L-cysteine:oxygen oxidoreductase | H2O + O2 + Prenyl-L-cysteine -> L-cysteine + Hydrogen peroxide + Prenal | cytosol | - | WP_000438899.1 | -

Genes: SAG0107_RS116165, SAG0107_RS113295, SAG0107_RS117255, SAG0107_RS115360, WP_001865311.1, WP_000438899.1